Model Exported from COBRA Toolbox (emilpaulitz/PCM): Cysteine and methionine metabolism
Organism: an organism or community that the file does not name
25 reactions and 57 genes.

- Adenosine 5-triphosphate + Aspartate -> Adenosine 5-diphosphate + Aspartyl-4-phosphate in the chloroplast. ATP:L-aspartate 4-phosphotransferase (EC 2.7.2.4), encoded by H0E87_005605 or H0E87_022540 or H0E87_024858 or H0E87_030600 or lcl_JACEGQ020000002.1_prot_KAH8517749.1_2819 or lcl_JACEGQ020000002.1_prot_KAH8517750.1_2820 or lcl_JACEGQ020000013.1_prot_KAH8490052.1_1115 or lcl_JACEGQ020000014.1_prot_KAH8489396.1_1615 or lcl_JACEGQ020000014.1_prot_KAH8489397.1_1616 or lcl_JACEGQ020000019.1_prot_KAH8480401.1_497.
- NADP+ + Orthophosphate + Aspartate 4-semialdehyde <-> NADPH + H+, proton + Aspartyl-4-phosphate in the chloroplast. L-Aspartate-4-semialdehyde:NADP+ oxidoreductase (phosphorylating) (EC 1.2.1.11), encoded by H0E87_015708.
- alpha-Ketoglutarate, 2-Oxoglutarate + H+, proton + Cysteine <-> Glutamate + Mercaptopyruvate in the chloroplast. L-Cysteine:2-oxoglutarate aminotransferase (EC 2.6.1.1), encoded by H0E87_011543 or H0E87_011697 or lcl_JACEGQ020000006.1_prot_KAH8503937.1_2 or lcl_JACEGQ020000006.1_prot_KAH8504135.1_200.
- alpha-Ketoglutarate, 2-Oxoglutarate + O-Phosphoserine <-> Glutamate + 3-Phosphohydroxypyruvate in the chloroplast. 3-Phosphoserine:2-oxoglutarate aminotransferase (EC 2.6.1.52), encoded by H0E87_010281 or lcl_JACEGQ020000005.1_prot_KAH8508075.1_1022.
- alpha-Ketoglutarate, 2-Oxoglutarate + H+, proton + L-Cysteate <-> Glutamate + 3-Sulfopyruvate in the chloroplast. L-cysteate:2-oxoglutarate aminotransferase (EC 2.6.1.1), encoded by H0E87_011543 or H0E87_011697 or lcl_JACEGQ020000006.1_prot_KAH8503937.1_2 or lcl_JACEGQ020000006.1_prot_KAH8504135.1_200 or lcl_JACEGQ020000006.1_prot_KAH8504344.1_409 or lcl_JACEGQ020000006.1_prot_KAH8504345.1_410 or lcl_JACEGQ020000018.1_prot_KAH8482156.1_804.
- alpha-Ketoglutarate, 2-Oxoglutarate + H+, proton + 3-Sulfino-L-alanine <-> Glutamate + 3-Sulfinylpyruvate in the chloroplast. 3-sulfino-L-alanine:2-oxoglutarate aminotransferase (EC 2.6.1.1), encoded by H0E87_011543 or H0E87_011697 or lcl_JACEGQ020000006.1_prot_KAH8503937.1_2 or lcl_JACEGQ020000006.1_prot_KAH8504135.1_200 or lcl_JACEGQ020000006.1_prot_KAH8504344.1_409 or lcl_JACEGQ020000006.1_prot_KAH8504345.1_410 or lcl_JACEGQ020000018.1_prot_KAH8482156.1_804.
- alpha-Ketoglutarate, 2-Oxoglutarate + H+, proton + Cysteine <-> Glutamate + Mercaptopyruvate in the chloroplast. L-cysteine:2-oxoglutarate aminotransferase (EC 2.6.1.1), encoded by H0E87_011543 or H0E87_011697 or lcl_JACEGQ020000006.1_prot_KAH8503937.1_2 or lcl_JACEGQ020000006.1_prot_KAH8504135.1_200 or lcl_JACEGQ020000006.1_prot_KAH8504344.1_409 or lcl_JACEGQ020000006.1_prot_KAH8504345.1_410 or lcl_JACEGQ020000018.1_prot_KAH8482156.1_804.
- NAD+ + 3-Phosphoglycerate <-> NADH + H+, proton + 3-Phosphohydroxypyruvate in the chloroplast. 3-Phospho-D-glycerate:NAD+ 2-oxidoreductase (EC 1.1.1.95), encoded by H0E87_001221 or H0E87_004675 or H0E87_017434 or H0E87_020039 or H0E87_023888 or lcl_JACEGQ020000001.1_prot_KAH8519706.1_1673 or lcl_JACEGQ020000002.1_prot_KAH8516417.1_1528 or lcl_JACEGQ020000009.1_prot_KAH8498513.1_826 or lcl_JACEGQ020000014.1_prot_KAH8487983.1_202 or lcl_JACEGQ020000014.1_prot_KAH8487984.1_203.
- NAD+ + Homoserine <-> NADH + H+, proton + Aspartate 4-semialdehyde in the chloroplast. L-Homoserine:NAD+ oxidoreductase (EC 1.1.1.3), encoded by H0E87_030600 or lcl_JACEGQ020000013.1_prot_KAH8490052.1_1115 or lcl_JACEGQ020000019.1_prot_KAH8480401.1_497.
- NADP+ + Homoserine <-> NADPH + H+, proton + Aspartate 4-semialdehyde in the chloroplast. L-homoserine:NADP+ oxidoreductase (EC 1.1.1.3), encoded by H0E87_030600 or lcl_JACEGQ020000013.1_prot_KAH8490052.1_1115 or lcl_JACEGQ020000019.1_prot_KAH8480401.1_497.
- H+, proton + Hydrosulfide + O-Phosphoserine -> Orthophosphate + Cysteine in the chloroplast. O-phospho-L-serine:hydrogen-sulfide 2-amino-2-carboxyethyltransferase (EC 2.5.1.47), encoded by H0E87_022749 or H0E87_031241.
- Cysteine + O-Phosphohomoserine -> Orthophosphate + Cystathionine in the chloroplast. CTH synthase (EC 2.5.1.48), no gene assigned.
- Serine + Homocysteine <-> H2O, water + Cystathionine in the chloroplast. L-serine hydro-lyase (adding homocysteine; L-cystathionine-forming) (EC 4.2.1.22), encoded by H0E87_022749 or lcl_JACEGQ020000006.1_prot_KAH8505753.1_1818 or lcl_JACEGQ020000006.1_prot_KAH8505754.1_1819 or lcl_JACEGQ020000013.1_prot_KAH8490331.1_1394 or lcl_JACEGQ020000013.1_prot_KAH8490332.1_1395. Evidence and GPR from Uniprot or BRENDA
- H2O, water + 5'-Methylthioadenosine -> Adenine + 5-Methylthio-D-ribose in the chloroplast. methylthioadenosine methylthioribohydrolase (EC 3.2.2.16, 3.2.2.9), encoded by Potri.004G167200 or Potri.019G050200. Evidence and GPR from Uniprot or BRENDA
- Adenosine 5-triphosphate + H+, proton + 5-Methylthio-D-ribose -> Adenosine 5-diphosphate + S-Methyl-5-thio-D-ribose 1-phosphate in the chloroplast. ATP:S5-methyl-5-thio-D-ribose 1-phosphotransferase (EC 2.7.1.100), encoded by Potri.009G094800 or Potri.001G299700. Evidence and GPR from Uniprot or BRENDA
- H2O, water + 2-Hydroxy-3-keto-5-methylthiopentenyl-1-phosphate -> Orthophosphate + 2 H+, proton + 1,2-Dihydroxy-5-(methylthio)pent-1-en-3-one in the chloroplast. 2-hydroxy-5-(methylthio)-3-oxopent-1-enyl phosphate phosphohydrolase (EC 3.1.3.77, 3.1.3.87), encoded by Potri.011G118132 or Potri.011G118066 or Potri.001G399000. Evidence and GPR from Uniprot or BRENDA
- Homoserine + Succinyl-CoA <-> CoA + 4 H+, proton + O-Succinyl-L-homoserine in the chloroplast. succinyl-CoA:L-homoserine O-succinyltransferase (EC 2.3.1.46), encoded by unknown gene.
- H2O, water + Adenosylhomocysteine -> Homocysteine + Adenosine in the chloroplast. S-adenosyl-L-homocysteine hydrolase (EC 3.13.2.1), encoded by Potri.001G320500 or Potri.017G059400. Evidence and GPR from Uniprot or BRENDA
- Homocysteine + 5-Methyltetrahydropteroyltri-L-glutamate -> L-Methionine + Tetrahydropteroyltri-L-glutamate in the chloroplast. 5-Methyltetrahydropteroyltri-L-glutamate:L-homocysteine S-methyltransferase (EC 2.1.1.14), encoded by H0E87_008036 or H0E87_016986 or lcl_JACEGQ020000004.1_prot_KAH8510324.1_498 or lcl_JACEGQ020000009.1_prot_KAH8497906.1_218 or lcl_JACEGQ020000013.1_prot_KAH8491351.1_703 or lcl_JACEGQ020000019.1_prot_KAH8480806.1_902.
- Cysteine -> D-Cysteine in the chloroplast. cysteine racemase (EC 5.1.1.10), encoded by unknown gene. Evidence and GPR from Uniprot or BRENDA
- Hydrosulfide + O-Acetyl-L-serine -> Acetate + Cysteine in the chloroplast. O3-acetyl-L-serine:hydrogen-sulfide 2-amino-2-carboxyethyltransferase; (EC 2.5.1.47), encoded by H0E87_022749 or H0E87_031241.
- Adenosine 5-triphosphate + Homoserine -> Adenosine 5-diphosphate + H+, proton + O-Phosphohomoserine in the chloroplast. H-Ser kinase (EC 2.7.1.39), encoded by H0E87_007914 or H0E87_016862.
- O-Acetyl-L-serine + Thiosulfate -> Acetate + H+, proton + S-Sulfo-L-cysteine in the chloroplast. O-acetyl-L-serine:thiosulfate 2-amino-2-carboxyethyltransferase (EC 2.5.1.144), encoded by lcl_JACEGQ020000019.1_prot_KAH8481201.1_1384 or lcl_JACEGQ020000019.1_prot_KAH8481202.1_1385. Imported from aragem model, gpr from Uniprot
- S-Methyl-5-thio-D-ribulose 1-phosphate -> H2O, water + 2,3-Diketo-5-methylthiopentyl-1-phosphate in the chloroplast. S-methyl-5-thio-D-ribulose-1-phosphate hydro-lyase (EC 4.2.1.109), encoded by KAF6260595.1 or KAF8058093.1. Evidence and GPR from Uniprot or BRENDA
- 2,3-Diketo-5-methylthiopentyl-1-phosphate -> 2-Hydroxy-3-keto-5-methylthiopentenyl-1-phosphate in the chloroplast. 2,3-diketo-5-methylthiopentyl-1-phosphate keto---enol-isomerase (EC 3.1.3.77, 5.3.2.5), encoded by Potri.011G118132 or Potri.011G118066 or Potri.001G399000. Evidence and GPR from Uniprot or BRENDA

Genes: H0E87_005605, H0E87_022540, H0E87_024858, H0E87_030600, lcl_JACEGQ020000002.1_prot_KAH8517749.1_2819, lcl_JACEGQ020000002.1_prot_KAH8517750.1_2820, lcl_JACEGQ020000013.1_prot_KAH8490052.1_1115, lcl_JACEGQ020000014.1_prot_KAH8489396.1_1615, lcl_JACEGQ020000014.1_prot_KAH8489397.1_1616, lcl_JACEGQ020000019.1_prot_KAH8480401.1_497, H0E87_011543, H0E87_011697, lcl_JACEGQ020000006.1_prot_KAH8503937.1_2, lcl_JACEGQ020000006.1_prot_KAH8504135.1_200, H0E87_022749, H0E87_031241, H0E87_001221, H0E87_004675, H0E87_017434, H0E87_020039, H0E87_023888, lcl_JACEGQ020000001.1_prot_KAH8519706.1_1673, lcl_JACEGQ020000002.1_prot_KAH8516417.1_1528, lcl_JACEGQ020000009.1_prot_KAH8498513.1_826, lcl_JACEGQ020000014.1_prot_KAH8487983.1_202, lcl_JACEGQ020000014.1_prot_KAH8487984.1_203, H0E87_015708, H0E87_010281, lcl_JACEGQ020000005.1_prot_KAH8508075.1_1022, H0E87_008036, H0E87_016986, lcl_JACEGQ020000004.1_prot_KAH8510324.1_498, lcl_JACEGQ020000009.1_prot_KAH8497906.1_218, lcl_JACEGQ020000013.1_prot_KAH8491351.1_703, lcl_JACEGQ020000019.1_prot_KAH8480806.1_902, H0E87_007914, H0E87_016862, lcl_JACEGQ020000006.1_prot_KAH8504344.1_409, lcl_JACEGQ020000006.1_prot_KAH8504345.1_410, lcl_JACEGQ020000018.1_prot_KAH8482156.1_804, lcl_JACEGQ020000019.1_prot_KAH8481201.1_1384, lcl_JACEGQ020000019.1_prot_KAH8481202.1_1385, lcl_JACEGQ020000006.1_prot_KAH8505753.1_1818, lcl_JACEGQ020000006.1_prot_KAH8505754.1_1819, lcl_JACEGQ020000013.1_prot_KAH8490331.1_1394, lcl_JACEGQ020000013.1_prot_KAH8490332.1_1395, KAF6260595.1, KAF8058093.1, Potri.004G167200, Potri.019G050200, Potri.011G118132, Potri.011G118066, Potri.001G399000, Potri.009G094800, Potri.001G299700, Potri.001G320500, Potri.017G059400